Thiamine metabolism in Lentilactobacillus buchneri DSM 20057
Subsystem of Lactobacillus buchneri DSM 20057 (Tjmoutinho/Lactobacillus), a genome-scale metabolic model of Lentilactobacillus buchneri DSM 20057. It holds 7 reactions and 8 genes.
The model file names no subsystems; reactions are grouped by the subsystem or pathway that their identifiers have in BiGG, VMH, KEGG or MetaCyc, so a group may be only a fragment of its pathway.

1. ATP:thiamine diphosphotransferase, EC 2.7.6.2
   ATP + Thiamin <=> AMP + TPP + H+  (cytosol)
   Genes: 1423728_._3_._peg_._135

2. ATP:thiamin-phosphate phosphotransferase, EC 2.7.4.16
   ATP + H+ + Thiamine phosphate <=> ADP + TPP  (cytosol)
   Genes: 1423728_._3_._peg_._72

3. Thiamin hydrolase, EC 3.5.99.2
   H2O + Thiamin => H+ + Toxopyrimidine + 4-Methyl-5--2-hydroxyethyl-thiazole  (cytosol)
   Genes: 1423728_._3_._peg_._1482

4. ATP:4-amino-5-hydroxymethyl-2-methylpyrimidine 5-phosphotransferase, EC 2.7.1.49
   ATP + Toxopyrimidine <=> ADP + H+ + 4-Amino-5-phosphomethyl-2-methylpyrimidine  (cytosol)
   Genes: 1423728_._3_._peg_._809 or 1423728_._3_._peg_._988

5. ATP:4-amino-2-methyl-5-phosphomethylpyrimidine phosphotransferase, EC 2.7.4.7
   ATP + H+ + 4-Amino-5-phosphomethyl-2-methylpyrimidine <=> ADP + 4-Amino-2-methyl-5-diphosphomethylpyrimidine  (cytosol)
   Genes: 1423728_._3_._peg_._809 or 1423728_._3_._peg_._988

6. 2-methyl-4-amino-5-hydroxymethylpyrimidine-diphosphate:4-methyl-5-(2-phosphoethyl)-thiazole 2-methyl-4-aminopyridine-5-methenyltransferase, EC 2.5.1.3
   4-Methyl-5--2-phosphoethyl-thiazole + 4-Amino-2-methyl-5-diphosphomethylpyrimidine <=> PPi + Thiamine phosphate  (cytosol)
   Genes: 1423728_._3_._peg_._2001 or 1423728_._3_._peg_._987

7. ATP:4-methyl-5-(2-hydroxyethyl)-thiazole 2-phosphotransferase, EC 2.7.1.50
   ATP + 4-Methyl-5--2-hydroxyethyl-thiazole <=> ADP + H+ + 4-Methyl-5--2-phosphoethyl-thiazole  (cytosol)
   Genes: 1423728_._3_._peg_._989